Path2Models BMID000000141606: Citrate cycle (TCA cycle)
Organism: Lactobacillus delbrueckii subsp. bulgaricus (strain ATCC BAA-365)
5 reactions and 3 genes.
The model assigns no subsystems; reactions are grouped by the KEGG pathway of their KEGG reaction, so a group may be only a fragment of its pathway. Arrows are two-way because the pipeline did not curate directions.

1. Succinate:ubiquinone oxidoreductase (MNXR35686_i), EC 1.3.5.1
   succinate(2-) + Ubiquinone <-> Ubiquinol + fumarate(2-)  (intracellular)
   Genes: LBUL_0726

2. (S)-malate hydro-lyase (fumarate-forming) (MNXR2338_i), EC 4.2.1.2
   H2O + fumarate(2-) <-> (S)-malate  (intracellular)
   Genes: LBUL_1930

3. ATP:oxaloacetate carboxy-lyase (transphosphorylating;phosphoenolpyruvate-forming) (MNXR4383_i), EC 4.1.1.49
   CO(2) + ADP + phosphoenolpyruvate <-> ATP + oxaloacetate  (intracellular)
   Genes: LBUL_0443

4. GTP:oxaloacetate carboxy-lyase (adding GTP;phosphoenolpyruvate-forming) (MNXR55831_i), EC 4.1.1.32
   H(+) + oxaloacetate + GTP <-> CO(2) + GDP(2-) + phosphoenolpyruvate  (intracellular)
   Genes: LBUL_0443

5. ITP:oxaloacetate carboxy-lyase (adding ITP; phosphoenolpyruvate-forming) (MNXR57656_i), EC 4.1.1.32, 4.1.1.49
   H(+) + CO(2) + phosphoenolpyruvate + IDP <-> ITP(3-) + oxaloacetate  (intracellular)
   Genes: LBUL_0443

Genes: LBUL_1930, LBUL_0443, LBUL_0726